Naphthalene degradation in Alcaligenes faecalis subsp. faecalis NCIB 8687
Subsystem of AGORA 1.03 Alcaligenes faecalis subsp. faecalis NCIB 8687, a genome-scale metabolic model of Alcaligenes faecalis subsp. faecalis NCIB 8687. It holds 3 reactions and 1 gene.

1. salicylate,NADH:oxygen oxidoreductase
   4-Hydroxymethylsalicylate + 2 H+ + NADH + O2 <-> 4-Hydroxymethylcatechol + CO2 + H2O + NAD+  (cytosol)
   Genes: g.24921.CDS.1048

2. salicylate,NADH:oxygen oxidoreductase
   2 H+ + m-Cresotic acid + NADH + O2 -> 4-Methylcatechol + CO2 + H2O + NAD+  (cytosol)
   Genes: g.24921.CDS.1048

3. salicylate,NADH:oxygen oxidoreductase
   3-Methylsalicylate + 2 H+ + NADH + O2 -> 3-Methylcatechol + CO2 + H2O + NAD+  (cytosol)
   Genes: g.24921.CDS.1048